Burkholderia.gladioli_18_model (LanCong07/maize): Glycine and Serine Metabolism
Organism: Burkholderia gladioli
3 reactions and 2 genes.
The model file names no subsystems; reactions are grouped by the subsystem or pathway that their identifiers have in BiGG, VMH, KEGG or MetaCyc, so a group may be only a fragment of its pathway.

1. Glycerate kinase (GLYCK2), EC 2.7.1.165, 2.7.1.31
   ATP + (R)-Glycerate => D-Glycerate 2-phosphate + ADP + H+  (cytosol)

2. Sarcosine oxidase (SARCOX), EC 1.5.3.1
   H2O + O2 + Sarcosine => Formaldehyde + Glycine + Hydrogen peroxide  (cytosol)
   Genes: bin1_SPAdes_re_assembly_contigs_fa_99

3. L-serine deaminase (SERD_L), EC 4.3.1.15, 4.3.1.17, 4.3.1.19
   L-Serine => Ammonium + Pyruvate  (cytosol)
   Genes: bin1_SPAdes_re_assembly_contigs_fa_37

Genes: bin1_SPAdes_re_assembly_contigs_fa_99, bin1_SPAdes_re_assembly_contigs_fa_37